One subsystem of Model Exported from COBRA Toolbox (hongzhonglu/yeast_GEM_multi_omics_analysis), a genome-scale metabolic model of Saccharomyces cerevisiae S288C: 41 reactions and 1 gene.

1. ceramide-2' (sphinganine:n-C24:0OH) transport
   ceramide-2' (C24) (s_0487) ⇌ ceramide-2' (C24) (s_0488)  (cytoplasm)

2. ceramide-2' (sphinganine:n-C26:0OH) transport
   ceramide-2' (C26) (s_0490) ⇌ ceramide-2' (C26) (s_0491)  (cytoplasm)

3. ceramide-3 (Phytosphingosine:n-C24:0OH) transport
   ceramide-3 (C24) (s_0493) ⇌ ceramide-3 (C24) (s_0494)  (cytoplasm)

4. ceramide-3 (Phytosphingosine:n-C26:0OH) transport
   ceramide-3 (C26) (s_0496) ⇌ ceramide-3 (C26) (s_0497)  (cytoplasm)

5. ceramide transport
   ceramide-1 (C24) (s_0476) ⇌ ceramide-1 (C24) (s_0475)  (cytoplasm)

6. ceramide transport
   ceramide-2 (C24) (s_0482) ⇌ ceramide-2 (C24) (s_0481)  (cytoplasm)

7. ceramide transport
   ceramide-4 (C24) (s_0500) ⇌ ceramide-4 (C24) (s_0499)  (cytoplasm)

8. ceramide transport
   ceramide-1 (C26) (s_0479) ⇌ ceramide-1 (C26) (s_0478)  (cytoplasm)

9. ceramide transport
   ceramide-2 (C26) (s_0485) ⇌ ceramide-2 (C26) (s_0484)  (cytoplasm)

10. ceramide transport
   ceramide-4 (C26) (s_0503) ⇌ ceramide-4 (C26) (s_0502)  (cytoplasm)

11. IPC transport
   inositol-P-ceramide A (C24) (s_0895) ⇌ inositol-P-ceramide A (C24) (s_0894)  (cytoplasm)

12. IPC transport
   inositol-P-ceramide B (C24) (s_0901) ⇌ inositol-P-ceramide B (C24) (s_0900)  (cytoplasm)

13. IPC transport
   inositol-P-ceramide B' (C24) (s_0907) ⇌ inositol-P-ceramide B' (C24) (s_0906)  (cytoplasm)

14. IPC transport
   inositol-P-ceramide C (C24) (s_0913) ⇌ inositol-P-ceramide C (C24) (s_0912)  (cytoplasm)

15. IPC transport
   inositol-P-ceramide D (C24) (s_0919) ⇌ inositol-P-ceramide D (C24) (s_0918)  (cytoplasm)

16. IPC transport
   inositol-P-ceramide A (C26) (s_0898) ⇌ inositol-P-ceramide A (C26) (s_0897)  (cytoplasm)

17. IPC transport
   inositol-P-ceramide B (C26) (s_0904) ⇌ inositol-P-ceramide B (C26) (s_0903)  (cytoplasm)

18. IPC transport
   inositol-P-ceramide B' (C26) (s_0910) ⇌ inositol-P-ceramide B' (C26) (s_0909)  (cytoplasm)

19. IPC transport
   inositol-P-ceramide C (C26) (s_0916) ⇌ inositol-P-ceramide C (C26) (s_0915)  (cytoplasm)

20. IPC transport
   inositol-P-ceramide D (C26) (s_0922) ⇌ inositol-P-ceramide D (C26) (s_0921)  (cytoplasm)

21. M(IP)2C transport
   inositol phosphomannosylinositol phosphoceramide A (C24) (s_0862) ⇌ inositol phosphomannosylinositol phosphoceramide A (C24) (s_0861)  (cytoplasm)

22. M(IP)2C transport
   inositol phosphomannosylinositol phosphoceramide B (C24) (s_0868) ⇌ inositol phosphomannosylinositol phosphoceramide B (C24) (s_0867)  (cytoplasm)

23. M(IP)2C transport
   inositol phosphomannosylinositol phosphoceramide B' (C24) (s_0874) ⇌ inositol phosphomannosylinositol phosphoceramide B' (C24) (s_0873)  (cytoplasm)

24. M(IP)2C transport
   inositol phosphomannosylinositol phosphoceramide C (C24) (s_0880) ⇌ inositol phosphomannosylinositol phosphoceramide C (C24) (s_0879)  (cytoplasm)

25. M(IP)2C transport
   inositol phosphomannosylinositol phosphoceramide D (C24) (s_0886) ⇌ inositol phosphomannosylinositol phosphoceramide D (C24) (s_0885)  (cytoplasm)

26. M(IP)2C transport
   inositol phosphomannosylinositol phosphoceramide A (C26) (s_0865) ⇌ inositol phosphomannosylinositol phosphoceramide A (C26) (s_0864)  (cytoplasm)

27. M(IP)2C transport
   inositol phosphomannosylinositol phosphoceramide B (C26) (s_0871) ⇌ inositol phosphomannosylinositol phosphoceramide B (C26) (s_0870)  (cytoplasm)

28. M(IP)2C transport
   inositol phosphomannosylinositol phosphoceramide B' (C26) (s_0877) ⇌ inositol phosphomannosylinositol phosphoceramide B' (C26) (s_0876)  (cytoplasm)

29. M(IP)2C transport
   inositol phosphomannosylinositol phosphoceramide C (C26) (s_0883) ⇌ inositol phosphomannosylinositol phosphoceramide C (C26) (s_0882)  (cytoplasm)

30. M(IP)2C transport
   inositol phosphomannosylinositol phosphoceramide D (C26) (s_0889) ⇌ inositol phosphomannosylinositol phosphoceramide D (C26) (s_0888)  (cytoplasm)

31. MIPC transport
   mannosylinositol phosphorylceramide A (C24) (s_1117) ⇌ mannosylinositol phosphorylceramide A (C24) (s_1116)  (cytoplasm)

32. MIPC transport
   mannosylinositol phosphorylceramide B (C24) (s_1123) ⇌ mannosylinositol phosphorylceramide B (C24) (s_1122)  (cytoplasm)

33. MIPC transport
   mannosylinositol phosphorylceramide B' (C24) (s_1129) ⇌ mannosylinositol phosphorylceramide B' (C24) (s_1128)  (cytoplasm)

34. MIPC transport
   mannosylinositol phosphorylceramide C (C24) (s_1135) ⇌ mannosylinositol phosphorylceramide C (C24) (s_1134)  (cytoplasm)

35. MIPC transport
   mannosylinositol phosphorylceramide D (C24) (s_1141) ⇌ mannosylinositol phosphorylceramide D (C24) (s_1140)  (cytoplasm)

36. MIPC transport
   mannosylinositol phosphorylceramide A (C26) (s_1120) ⇌ mannosylinositol phosphorylceramide A (C26) (s_1119)  (cytoplasm)

37. MIPC transport
   mannosylinositol phosphorylceramide B (C26) (s_1126) ⇌ mannosylinositol phosphorylceramide B (C26) (s_1125)  (cytoplasm)

38. MIPC transport
   mannosylinositol phosphorylceramide B' (C26) (s_1132) ⇌ mannosylinositol phosphorylceramide B' (C26) (s_1131)  (cytoplasm)

39. MIPC transport
   mannosylinositol phosphorylceramide C (C26) (s_1138) ⇌ mannosylinositol phosphorylceramide C (C26) (s_1137)  (cytoplasm)

40. MIPC transport
   mannosylinositol phosphorylceramide D (C26) (s_1144) ⇌ mannosylinositol phosphorylceramide D (C26) (s_1143)  (cytoplasm)

41. UDP-N-acetylglucosamine transporter YEA4
   UDP-N-acetyl-alpha-D-glucosamine (s_3764) ⇌ UDP-N-acetyl-alpha-D-glucosamine (s_4025)  (cytoplasm)
   Genes: YEA4
   Note: added after new annotation (PR #142)

Subsystem: Transport [er, g]